GEM_coregenes_L_fermentum__in_MRS (Wannesvb/2025_GEMS_syncom_vagina): Fatty acid activation
Organism: an organism or community that the file does not name
3 reactions.
The model file names no subsystems; reactions are grouped by the subsystem or pathway that their identifiers have in BiGG, VMH, KEGG or MetaCyc, so a group may be only a fragment of its pathway.

reaction | equation | compartment | EC | gene rule | PMID
Fatty acid  CoA ligase  hexadecanoate | ATP + CoA + Hexadecanoate (n-C16:0) → AMP + Palmitoyl-CoA (n-C16:0CoA) + Diphosphate | cytosol | 6.2.1.3 | - | -
Fatty acid  CoA ligase  octadecenoate | ATP + CoA + Octadecenoate (n-C18:1) → AMP + Octadecenoyl-CoA (n-C18:1CoA) + Diphosphate | cytosol | - | - | -
Fatty-acid--CoA ligase (octanoate) | ATP + CoA + Octanoate (n-C8:0) → AMP + Octanoyl-CoA (n-C8:0CoA) + Diphosphate | cytosol | 6.2.1.3 | - | -